Phenylalanine, tyrosine and tryptophan biosynthesis in Francisella tularensis
Subsystem of 263.91 (emmamglass/PATHGENN), a genome-scale metabolic model of Francisella tularensis. It holds 18 reactions and 25 genes.
The model file names no subsystems; reactions are grouped by the subsystem or pathway that their identifiers have in BiGG, VMH, KEGG or MetaCyc, so a group may be only a fragment of its pathway.
Gene identifiers with a prefix, such as ftl:FTL_1336, appear to be sequence matches in KEGG and can belong to other species.

- Pretyrosine + H+ => H2O + CO2 + L-Phenylalanine in the cytosol. L-Arogenate hydro-lyase (decarboxylating) (EC 4.2.1.51, 4.2.1.91), encoded by ftl:FTL_1336 or ftl:FTL_0187 or ftq:RO31_0314.
- Shikimate + NADP <=> NADPH + H+ + 3-Dehydroshikimate in the cytosol. Shikimate 5-Dehydrogenase (EC 1.1.1.25, 1.1.1.282), encoded by ftl:FTL_0481 or ftm:FTM_1611.
- 5-Dehydroquinate <=> 3-Dehydroshikimate + H2O in the cytosol. 3-DEHYDROQUINATE-DEHYDRATASE-RXN (EC 4.2.1.10), encoded by ftu:FTT_0471.
- ATP + Shikimate <=> 3-phosphoshikimate + ADP + H+ in the cytosol. ATP:shikimate 3-phosphotransferase (EC 2.7.1.71), encoded by ftu:FTT_1155c.
- Phosphoenolpyruvate + 3-phosphoshikimate => Phosphate + 5-O--1-Carboxyvinyl-3-phosphoshikimate in the cytosol. 3-Phosphoshikimate 1-Carboxyvinyltransferase (EC 2.5.1.19), encoded by fto:X557_04495.
- 5-O--1-Carboxyvinyl-3-phosphoshikimate => Phosphate + Chorismate in the cytosol. Chorismate Synthase (EC 4.2.3.5), encoded by ftl:FTL_0377.
- Chorismate + L-Glutamine => Pyruvate + L-Glutamate + H+ + Anthranilate in the cytosol. ANS (EC 4.1.3.27), encoded by ftu:FTT_1802c or fto:X557_06560 or ftq:RO31_2143.
- Anthranilate + PRPP => N-5-phosphoribosyl-anthranilate + PPi + H+ in the cytosol. ANPRT (EC 2.4.2.18), encoded by fth:FTH_1881 or daa:AKL17_1428.
- N-5-phosphoribosyl-anthranilate <=> 1-(2-carboxyphenylamino)-1-deoxyribulose 5-phosphate in the cytosol. Pra Isomerase (EC 5.3.1.24), encoded by ftw:FTW_2017.
- 1-(2-carboxyphenylamino)-1-deoxyribulose 5-phosphate + H+ => H2O + CO2 + Indoleglycerol phosphate in the cytosol. 1-(2-Carboxyphenylamino)-1-deoxy-D-ribulose-5-phosphate (EC 4.1.1.48), encoded by ftw:FTW_2017.
- Indoleglycerol phosphate <=> indol + Glyceraldehyde3-phosphate in the cytosol. (1S,2R)-1-C-(Indol-3-Yl)Glycerol 3-Phosphate D-Glyceraldehyde-3-Phosphate-Lyase (EC 4.1.2.8, 4.2.1.20), encoded by ftu:FTT_1773c or fto:X557_00495.
- L-Serine + indol => L-Tryptophan + H2O in the cytosol. L-Serine hydro-lyase (adding indoleglycerol-phosphate) (EC 4.2.1.122, 4.2.1.20), encoded by ftu:FTT_1773c or fto:X557_00495.
- NH3 + Chorismate => H2O + Pyruvate + H+ + Anthranilate in the cytosol. Chorismate Pyruvate-Lyase (Amino-Accepting; Anthranilate-Forming) (EC 4.1.3.27), encoded by ftu:FTT_1802c or fto:X557_06560 or ftq:RO31_2143.
- Chorismate => Prephenate in the cytosol. Chorismate Mutase (EC 5.4.99.5), encoded by mmh:Mmah_1023 or fcn:FN3523_0030 or fth:FTH_0326.
- Prephenate + H+ => Phenylpyruvate + H2O + CO2 in the cytosol. Prephenate Dehydratase (EC 4.2.1.51, 4.2.1.91), encoded by ftl:FTL_1336 or ftl:FTL_0187 or ftq:RO31_0314.
- NAD + Prephenate => NADH + CO2 + p-hydroxyphenylpyruvate in the cytosol. Prephenate Dehydrogenase (EC 1.3.1.12), encoded by tfo:BFO_1679 or ftl:FTL_0048 or ftn:FTN_0055.
- H2O + Phosphoenolpyruvate + D-Erythrose4-phosphate => DAHP + Phosphate in the cytosol. Dahpsyn-Rxn.N (EC 2.5.1.54, 4.1.2.15), encoded by ftu:FTT_0963c.
- DAHP => Phosphate + 5-Dehydroquinate in the cytosol. 3-Dehydroquinate-Synthase-Rxn.D (EC 4.2.3.4), encoded by ftl:FTL_0802.